Purine synthesis in Staphylococcus aureus M1450
Subsystem of AGORA2 Staphylococcus aureus M1450, a genome-scale metabolic model of Staphylococcus aureus M1450, version 2.01. It holds 11 reactions and 12 genes.

reaction | equation | compartment | EC | gene rule | PMID
ADSL1r: adenylsuccinate lyase | N6-(1,2-Dicarboxyethyl)-AMP <=> AMP + Fumarate | cytosol | 4.3.2.2 | U95_RS11280 | -
ADSL2r: adenylosuccinate lyase | (S)-2-[5-Amino-1-(5-phospho-D-ribosyl)imidazole-4-carboxamido]succinate <=> 5-Amino-1-(5-Phospho-D-ribosyl)imidazole-4-carboxamide + Fumarate | cytosol | 4.3.2.2 | U95_RS11280 | -
AICART: Phosphoribosylaminoimidazolecarboxamide Formyltransferase | 10-Formyltetrahydrofolate + 5-Amino-1-(5-Phospho-D-ribosyl)imidazole-4-carboxamide <=> 5-Formamido-1-(5-phospho-D-ribosyl)imidazole-4-carboxamide + 5,6,7,8-Tetrahydrofolate | cytosol | 2.1.2.3 | 1158493.3.508_12.peg | -
IMPC: IMP Cyclohydrolase | H2O + IMP <=> 5-Formamido-1-(5-phospho-D-ribosyl)imidazole-4-carboxamide | cytosol | 2.1.2.3, 3.5.4.10 | 1158493.3.508_12.peg | -
GLUPRT: Glutamine Phosphoribosyldiphosphate Amidotransferase | L-glutamine + H2O + 5-Phospho-alpha-D-ribose 1-diphosphate => L-glutamate + Diphosphate + 5-Phospho-beta-D-ribosylamine | cytosol | 2.4.2.14 | 1158493.3.505.peg | -
PRAGS: phosphoribosylglycinamide synthetase | ATP + Glycine + 5-Phospho-beta-D-ribosylamine => ADP + N1-(5-Phospho-D-ribosyl)glycinamide + H+ + phosphate | cytosol | 6.3.4.13 | 1158493.3.509.peg | -
GARFTi: phosphoribosylglycinamide formyltransferase, irreversible | 10-Formyltetrahydrofolate + N1-(5-Phospho-D-ribosyl)glycinamide => N2-Formyl-N1-(5-phospho-D-ribosyl)glycinamide + H+ + 5,6,7,8-Tetrahydrofolate | cytosol | 2.1.2.2 | 1158493.3.507_3.peg | -
PRFGS: Phosphoribosylformylglycinamidine Synthase | ATP + N2-Formyl-N1-(5-phospho-D-ribosyl)glycinamide + L-glutamine + H2O => ADP + 2-(Formamido)-N1-(5-phospho-D-ribosyl)acetamidine + L-glutamate + H+ + phosphate | cytosol | 6.3.5.3 | 1158493.3.502_7.peg or 1158493.3.503_6.peg or 1158493.3.504_5.peg | -
PRAIS: phosphoribosylaminoimidazole synthase | ATP + 2-(Formamido)-N1-(5-phospho-D-ribosyl)acetamidine => ADP + 5-amino-1-(5-phospho-D-ribosyl)imidazole + 2 H+ + phosphate | cytosol | 6.3.3.1 | 1158493.3.506_8.peg | -
AIRC4: Phosphoribosylaminoimidazole carboxylase | 5-amino-1-(5-phospho-D-ribosyl)imidazole + ATP + Bicarbonate => 5-amino-1-(5-phospho-D-ribosyl)imidazole-4-carboxylate + ADP + H+ + phosphate | cytosol | 4.1.1.21 | 1158493.3.499_22.peg or 1158493.3.500_15.peg | -
PRASCSi: phosphoribosylaminoimidazolesuccinocarboxamide synthase | 5-amino-1-(5-phospho-D-ribosyl)imidazole-4-carboxylate + L-aspartate + ATP => (S)-2-[5-Amino-1-(5-phospho-D-ribosyl)imidazole-4-carboxamido]succinate + ADP + H+ + phosphate | cytosol | 6.3.2.6 | 1158493.3.501_10.peg | -